One subsystem of Path2Models BMID000000140525, a genome-scale metabolic model of Klebsiella pneumoniae subsp. pneumoniae (strain ATCC 700721 / MGH 78578): 8 reactions and 9 genes.
The model assigns no subsystems; reactions are grouped by the KEGG pathway of their KEGG reaction, so a group may be only a fragment of its pathway. Arrows are two-way because the pipeline did not curate directions.

1. R02601, EC 4.2.1.-, 4.2.1.80
   H2O + 2-Hydroxy-2,4-pentadienoate ⇌ 4-hydroxy-2-oxopentanoate  (intracellular)
   Genes: KPN_02119

2. 4-hydroxy-2-oxopentanoate pyruvate-lyase (acetaldehyde-forming), EC 4.1.3.39
   pyruvate + acetaldehyde ⇌ 4-hydroxy-2-oxopentanoate  (intracellular)
   Genes: KPN_02117

3. acetaldehyde:NAD+ oxidoreductase (CoA-acetylating), EC 1.2.1.10
   H(+) + NADH(2-) + acetyl-CoA(4-) ⇌ CoA + acetaldehyde + NAD(+)  (intracellular)
   Genes: KPN_02118 or KPN_02199 or KPN_02789

4. biphenyl,NADH2:oxygen oxidoreductase (2,3-hydroxylating), EC 1.14.12.18
   H(+) + NADH(2-) + biphenyl + dioxygen ⇌ (1S,2R)-3-phenylcyclohexa-3,5-diene-1,2-diol + NAD(+)  (intracellular)
   Genes: KPN_03366 or KPN_03371

5. biphenyl,NADH:oxygen oxidoreductase (2,3-hydroxylating), EC 1.14.12.18
   H(+) + biphenyl + dioxygen + NADPH ⇌ (1S,2R)-3-phenylcyclohexa-3,5-diene-1,2-diol + NADP(+)  (intracellular)
   Genes: KPN_03366 or KPN_03371

6. R05262, EC 1.14.12.18
   H(+) + dioxygen + NADPH + 4-chlorobiphenyl ⇌ NADP(+) + (1S,2R)-3-(4-chlorophenyl)cyclohexa-3,5-diene-1,2-diol  (intracellular)
   Genes: KPN_03366 or KPN_03371

7. biphenyl,NADH:oxygen oxidoreductase (2,3-hydroxylating), EC 1.14.12.18
   H(+) + NADH(2-) + dioxygen + 4-chlorobiphenyl ⇌ (1S,2R)-3-(4-chlorophenyl)cyclohexa-3,5-diene-1,2-diol + NAD(+)  (intracellular)
   Genes: KPN_03366 or KPN_03371

8. R03966, EC 5.3.2.-, 5.3.2.6
   (3E)-2-oxohex-3-enedioate ⇌ (3E)-2-oxohex-3-enedioate  (intracellular)
   Genes: KPN_01895 or KPN_02049

Genes: KPN_02117, KPN_02119, KPN_01895, KPN_02049, KPN_02118, KPN_02199, KPN_02789, KPN_03366, KPN_03371

Subsystem: Dioxin degradation